ecModel_batch (SysBioChalmers/EnzymeConstrained_humanModels): Carnitine shuttle (mitochondrial) (part 1 of 2)
Organism: Homo sapiens
425 reactions and 5 genes.

reaction | equation | compartment | EC | gene rule | PMID
HMR_0160 | L-carnitine [cytosol] + O-butanoylcarnitine [mitochondria] => L-carnitine [mitochondria] + O-butanoylcarnitine [cytosol] | several | - | SLC25A20 | -
HMR_0162 | L-carnitine [mitochondria] + L-octanoylcarnitine [cytosol] => L-carnitine [cytosol] + L-octanoylcarnitine [mitochondria] | several | - | SLC25A20 | -
HMR_2596 | L-carnitine [cytosol] + O-propanoylcarnitine [mitochondria] => L-carnitine [mitochondria] + O-propanoylcarnitine [cytosol] | several | - | SLC25A20 or SLC25A29 | -
HMR_2592 | L-carnitine [mitochondria] + O-acetylcarnitine [cytosol] => L-carnitine [cytosol] + O-acetylcarnitine [mitochondria] | several | - | SLC25A20 or SLC25A29 | -
HMR_2603: HMR 2603 | dodecanoylcarnitine [mitochondria] + L-carnitine [cytosol] => dodecanoylcarnitine [cytosol] + L-carnitine [mitochondria] | several | - | SLC25A20 or SLC25A29 | -
HMR_2603_REV: (reversible) | dodecanoylcarnitine [cytosol] + L-carnitine [mitochondria] => dodecanoylcarnitine [mitochondria] + L-carnitine [cytosol] | several | - | SLC25A20 or SLC25A29 | -
arm_HMR_2604: (arm) | CoA + dodecanoylcarnitine => pmet_HMR_2604 | mitochondria | - | CRAT or CPT2 | -
HMR_2604No1: (No1) | 7.215e-06 prot_P43155 [extracellular] + pmet_HMR_2604 [mitochondria] => lauroyl-CoA [mitochondria] + L-carnitine [mitochondria] | several | - | CRAT | -
arm_HMR_2604_REV: (reversible) (arm) | lauroyl-CoA + L-carnitine => pmet_HMR_2604_REV | mitochondria | - | CRAT or CPT2 | -
HMR_2604_REVNo1: (reversible) (No1) | 7.215e-06 prot_P43155 [extracellular] + pmet_HMR_2604_REV [mitochondria] => CoA [mitochondria] + dodecanoylcarnitine [mitochondria] | several | - | CRAT | -
HMR_2604_REVNo2: (reversible) (No2) | 0.0057438 prot_P23786 [extracellular] + pmet_HMR_2604_REV [mitochondria] => CoA [mitochondria] + dodecanoylcarnitine [mitochondria] | several | - | CPT2 | -
HMR_2600 | L-carnitine [mitochondria] + malonyl-carnitin [cytosol] => L-carnitine [cytosol] + malonyl-carnitin [mitochondria] | several | - | SLC25A20 or SLC25A29 | -
HMR_2606 | L-carnitine [cytosol] + tridecanoylcarnitine [mitochondria] => L-carnitine [mitochondria] + tridecanoylcarnitine [cytosol] | several | - | SLC25A20 or SLC25A29 | -
HMR_2667: HMR 2667 | (9E)-octadecenoylcarnitine [cytosol] + L-carnitine [mitochondria] => (9E)-octadecenoylcarnitine [mitochondria] + L-carnitine [cytosol] | several | - | SLC25A20 or SLC25A29 | -
HMR_2667_REV: (reversible) | (9E)-octadecenoylcarnitine [mitochondria] + L-carnitine [cytosol] => (9E)-octadecenoylcarnitine [cytosol] + L-carnitine [mitochondria] | several | - | SLC25A20 or SLC25A29 | -
HMR_2673: HMR 2673 | (6Z,9Z)-octadecadienoylcarnitine [cytosol] + L-carnitine [mitochondria] => (6Z,9Z)-octadecadienoylcarnitine [mitochondria] + L-carnitine [cytosol] | several | - | SLC25A20 or SLC25A29 | -
HMR_2673_REV: (reversible) | (6Z,9Z)-octadecadienoylcarnitine [mitochondria] + L-carnitine [cytosol] => (6Z,9Z)-octadecadienoylcarnitine [cytosol] + L-carnitine [mitochondria] | several | - | SLC25A20 or SLC25A29 | -
HMR_2691: HMR 2691 | (8Z,11Z)-eicosadienoylcarnitine [cytosol] + L-carnitine [mitochondria] => (8Z,11Z)-eicosadienoylcarnitine [mitochondria] + L-carnitine [cytosol] | several | - | SLC25A20 or SLC25A29 | -
HMR_2691_REV: (reversible) | (8Z,11Z)-eicosadienoylcarnitine [mitochondria] + L-carnitine [cytosol] => (8Z,11Z)-eicosadienoylcarnitine [cytosol] + L-carnitine [mitochondria] | several | - | SLC25A20 or SLC25A29 | -
HMR_2695: HMR 2695 | (5Z,8Z,11Z)-eicosatrienoylcarnitine [cytosol] + L-carnitine [mitochondria] => (5Z,8Z,11Z)-eicosatrienoylcarnitine [mitochondria] + L-carnitine [cytosol] | several | - | SLC25A20 or SLC25A29 | -
HMR_2695_REV: (reversible) | (5Z,8Z,11Z)-eicosatrienoylcarnitine [mitochondria] + L-carnitine [cytosol] => (5Z,8Z,11Z)-eicosatrienoylcarnitine [cytosol] + L-carnitine [mitochondria] | several | - | SLC25A20 or SLC25A29 | -
HMR_2715: HMR 2715 | (6Z,9Z,12Z,15Z)-octadecatetraenoylcarnitine [cytosol] + L-carnitine [mitochondria] => (6Z,9Z,12Z,15Z)-octadecatetraenoylcarnitine [mitochondria] + L-carnitine [cytosol] | several | - | SLC25A20 or SLC25A29 | -
HMR_2715_REV: (reversible) | (6Z,9Z,12Z,15Z)-octadecatetraenoylcarnitine [mitochondria] + L-carnitine [cytosol] => (6Z,9Z,12Z,15Z)-octadecatetraenoylcarnitine [cytosol] + L-carnitine [mitochondria] | several | - | SLC25A20 or SLC25A29 | -
HMR_2718: HMR 2718 | (8Z,11Z,14Z,17Z)-eicosatetraenoylcarnitine [cytosol] + L-carnitine [mitochondria] => (8Z,11Z,14Z,17Z)-eicosatetraenoylcarnitine [mitochondria] + L-carnitine [cytosol] | several | - | SLC25A20 or SLC25A29 | -
HMR_2718_REV: (reversible) | (8Z,11Z,14Z,17Z)-eicosatetraenoylcarnitine [mitochondria] + L-carnitine [cytosol] => (8Z,11Z,14Z,17Z)-eicosatetraenoylcarnitine [cytosol] + L-carnitine [mitochondria] | several | - | SLC25A20 or SLC25A29 | -
HMR_2722: HMR 2722 | (5Z,8Z,11Z,14Z,17Z)-eicosapentaenoylcarnitine [cytosol] + L-carnitine [mitochondria] => (5Z,8Z,11Z,14Z,17Z)-eicosapentaenoylcarnitine [mitochondria] + L-carnitine [cytosol] | several | - | SLC25A20 or SLC25A29 | -
HMR_2722_REV: (reversible) | (5Z,8Z,11Z,14Z,17Z)-eicosapentaenoylcarnitine [mitochondria] + L-carnitine [cytosol] => (5Z,8Z,11Z,14Z,17Z)-eicosapentaenoylcarnitine [cytosol] + L-carnitine [mitochondria] | several | - | SLC25A20 or SLC25A29 | -
HMR_2727: HMR 2727 | (7Z,10Z,13Z,16Z,19Z)-docosapentaenoylcarnitine [cytosol] + L-carnitine [mitochondria] => (7Z,10Z,13Z,16Z,19Z)-docosapentaenoylcarnitine [mitochondria] + L-carnitine [cytosol] | several | - | SLC25A20 or SLC25A29 | -
HMR_2727_REV: (reversible) | (7Z,10Z,13Z,16Z,19Z)-docosapentaenoylcarnitine [mitochondria] + L-carnitine [cytosol] => (7Z,10Z,13Z,16Z,19Z)-docosapentaenoylcarnitine [cytosol] + L-carnitine [mitochondria] | several | - | SLC25A20 or SLC25A29 | -
HMR_2734: HMR 2734 | (11Z,14Z,17Z)-eicosatrienoylcarnitine [cytosol] + L-carnitine [mitochondria] => (11Z,14Z,17Z)-eicosatrienoylcarnitine [mitochondria] + L-carnitine [cytosol] | several | - | SLC25A20 or SLC25A29 | -
HMR_2734_REV: (reversible) | (11Z,14Z,17Z)-eicosatrienoylcarnitine [mitochondria] + L-carnitine [cytosol] => (11Z,14Z,17Z)-eicosatrienoylcarnitine [cytosol] + L-carnitine [mitochondria] | several | - | SLC25A20 or SLC25A29 | -
HMR_2737: HMR 2737 | 13,16,19-docosatrienoylcarnitine [cytosol] + L-carnitine [mitochondria] => 13,16,19-docosatrienoylcarnitine [mitochondria] + L-carnitine [cytosol] | several | - | SLC25A20 or SLC25A29 | -
HMR_2737_REV: (reversible) | 13,16,19-docosatrienoylcarnitine [mitochondria] + L-carnitine [cytosol] => 13,16,19-docosatrienoylcarnitine [cytosol] + L-carnitine [mitochondria] | several | - | SLC25A20 or SLC25A29 | -
HMR_2740: HMR 2740 | 10,13,16,19-docosatetraenoylcarnitine [cytosol] + L-carnitine [mitochondria] => 10,13,16,19-docosatetraenoylcarnitine [mitochondria] + L-carnitine [cytosol] | several | - | SLC25A20 or SLC25A29 | -
HMR_2740_REV: (reversible) | 10,13,16,19-docosatetraenoylcarnitine [mitochondria] + L-carnitine [cytosol] => 10,13,16,19-docosatetraenoylcarnitine [cytosol] + L-carnitine [mitochondria] | several | - | SLC25A20 or SLC25A29 | -
HMR_2764: HMR 2764 | (4Z,7Z,10Z,13Z,16Z)-docosapentaenoylcarnitine [cytosol] + L-carnitine [mitochondria] => (4Z,7Z,10Z,13Z,16Z)-docosapentaenoylcarnitine [mitochondria] + L-carnitine [cytosol] | several | - | SLC25A20 or SLC25A29 | -
HMR_2764_REV: (reversible) | (4Z,7Z,10Z,13Z,16Z)-docosapentaenoylcarnitine [mitochondria] + L-carnitine [cytosol] => (4Z,7Z,10Z,13Z,16Z)-docosapentaenoylcarnitine [cytosol] + L-carnitine [mitochondria] | several | - | SLC25A20 or SLC25A29 | -
HMR_2772: HMR 2772 | (13Z,16Z)-docosadienoylcarnitine [cytosol] + L-carnitine [mitochondria] => (13Z,16Z)-docosadienoylcarnitine [mitochondria] + L-carnitine [cytosol] | several | - | SLC25A20 or SLC25A29 | -
HMR_2772_REV: (reversible) | (13Z,16Z)-docosadienoylcarnitine [mitochondria] + L-carnitine [cytosol] => (13Z,16Z)-docosadienoylcarnitine [cytosol] + L-carnitine [mitochondria] | several | - | SLC25A20 or SLC25A29 | -
HMR_2775: HMR 2775 | 10,13,16-docosatrienoylcarnitine [cytosol] + L-carnitine [mitochondria] => 10,13,16-docosatrienoylcarnitine [mitochondria] + L-carnitine [cytosol] | several | - | SLC25A20 or SLC25A29 | -
HMR_2775_REV: (reversible) | 10,13,16-docosatrienoylcarnitine [mitochondria] + L-carnitine [cytosol] => 10,13,16-docosatrienoylcarnitine [cytosol] + L-carnitine [mitochondria] | several | - | SLC25A20 or SLC25A29 | -
HMR_3519 | 4(R),8-dimethyl-nonanoyl-CoA + L-carnitine => 4,8-dimethylnonanoylcarnitine + CoA | mitochondria | - | - | -
HMR_3519_REV: (reversible) | 4,8-dimethylnonanoylcarnitine + CoA => 4(R),8-dimethyl-nonanoyl-CoA + L-carnitine | mitochondria | - | - | -
HMR_0160_REV: (reversible) | L-carnitine [mitochondria] + O-butanoylcarnitine [cytosol] => L-carnitine [cytosol] + O-butanoylcarnitine [mitochondria] | several | - | SLC25A20 | -
HMR_2609: HMR 2609 | L-carnitine [cytosol] + tetradecanoylcarnitine [mitochondria] => L-carnitine [mitochondria] + tetradecanoylcarnitine [cytosol] | several | - | SLC25A20 or SLC25A29 | -
HMR_2596_REV: (reversible) | L-carnitine [mitochondria] + O-propanoylcarnitine [cytosol] => L-carnitine [cytosol] + O-propanoylcarnitine [mitochondria] | several | - | SLC25A20 or SLC25A29 | -
HMR_2612 | L-carnitine [cytosol] + tetradecenoylcarnitine(5) [mitochondria] => L-carnitine [mitochondria] + tetradecenoylcarnitine(5) [cytosol] | several | - | SLC25A20 or SLC25A29 | -
HMR_2606_REV: (reversible) | L-carnitine [mitochondria] + tridecanoylcarnitine [cytosol] => L-carnitine [cytosol] + tridecanoylcarnitine [mitochondria] | several | - | SLC25A20 or SLC25A29 | -
HMR_2616 | L-carnitine [cytosol] + tetradecenoylcarnitine(7) [mitochondria] => L-carnitine [mitochondria] + tetradecenoylcarnitine(7) [cytosol] | several | - | SLC25A20 or SLC25A29 | -
HMR_2609_REV: (reversible) | L-carnitine [mitochondria] + tetradecanoylcarnitine [cytosol] => L-carnitine [cytosol] + tetradecanoylcarnitine [mitochondria] | several | - | SLC25A20 or SLC25A29 | -
HMR_2621: HMR 2621 | L-carnitine [cytosol] + tetradecenoylcarnitine(9) [mitochondria] => L-carnitine [mitochondria] + tetradecenoylcarnitine(9) [cytosol] | several | - | SLC25A20 or SLC25A29 | -
HMR_2612_REV: (reversible) | L-carnitine [mitochondria] + tetradecenoylcarnitine(5) [cytosol] => L-carnitine [cytosol] + tetradecenoylcarnitine(5) [mitochondria] | several | - | SLC25A20 or SLC25A29 | -
HMR_2624: HMR 2624 | L-carnitine [cytosol] + pentadecanoylcarnitine [mitochondria] => L-carnitine [mitochondria] + pentadecanoylcarnitine [cytosol] | several | - | SLC25A20 or SLC25A29 | -
HMR_2616_REV: (reversible) | L-carnitine [mitochondria] + tetradecenoylcarnitine(7) [cytosol] => L-carnitine [cytosol] + tetradecenoylcarnitine(7) [mitochondria] | several | - | SLC25A20 or SLC25A29 | -
HMR_2629 | L-carnitine [cytosol] + L-palmitoylcarnitine [mitochondria] => L-carnitine [mitochondria] + L-palmitoylcarnitine [cytosol] | several | - | SLC25A20 or SLC25A29 | -
HMR_2621_REV: (reversible) | L-carnitine [mitochondria] + tetradecenoylcarnitine(9) [cytosol] => L-carnitine [cytosol] + tetradecenoylcarnitine(9) [mitochondria] | several | - | SLC25A20 or SLC25A29 | -
HMR_2634: HMR 2634 | hexadecenoylcarnitine(9) [mitochondria] + L-carnitine [cytosol] => hexadecenoylcarnitine(9) [cytosol] + L-carnitine [mitochondria] | several | - | SLC25A20 or SLC25A29 | -
HMR_2634_REV: (reversible) | hexadecenoylcarnitine(9) [cytosol] + L-carnitine [mitochondria] => hexadecenoylcarnitine(9) [mitochondria] + L-carnitine [cytosol] | several | - | SLC25A20 or SLC25A29 | -
arm_HMR_2635_REV: (reversible) (arm) | CoA + hexadecenoylcarnitine(9) => pmet_HMR_2635_REV | mitochondria | - | CRAT or CPT2 | -
HMR_2635_REVNo1: (reversible) (No1) | 7.215e-06 prot_P43155 [extracellular] + pmet_HMR_2635_REV [mitochondria] => 7-hexadecenoyl-CoA [mitochondria] + L-carnitine [mitochondria] | several | - | CRAT | -
arm_HMR_2635: (arm) | 7-hexadecenoyl-CoA + L-carnitine => pmet_HMR_2635 | mitochondria | - | CRAT or CPT2 | -
HMR_2635No1: (No1) | 7.215e-06 prot_P43155 [extracellular] + pmet_HMR_2635 [mitochondria] => CoA [mitochondria] + hexadecenoylcarnitine(9) [mitochondria] | several | - | CRAT | -
HMR_2635No2: (No2) | 0.0057438 prot_P23786 [extracellular] + pmet_HMR_2635 [mitochondria] => CoA [mitochondria] + hexadecenoylcarnitine(9) [mitochondria] | several | - | CPT2 | -
HMR_2624_REV: (reversible) | L-carnitine [mitochondria] + pentadecanoylcarnitine [cytosol] => L-carnitine [cytosol] + pentadecanoylcarnitine [mitochondria] | several | - | SLC25A20 or SLC25A29 | -
HMR_2638 | L-carnitine [cytosol] + palmitoleoyl-carnitine [mitochondria] => L-carnitine [mitochondria] + palmitoleoyl-carnitine [cytosol] | several | - | SLC25A20 or SLC25A29 | -
HMR_2629_REV: (reversible) | L-carnitine [mitochondria] + L-palmitoylcarnitine [cytosol] => L-carnitine [cytosol] + L-palmitoylcarnitine [mitochondria] | several | - | SLC25A20 or SLC25A29 | -
HMR_2644: HMR 2644 | heptadecanoylcarnitine [mitochondria] + L-carnitine [cytosol] => heptadecanoylcarnitine [cytosol] + L-carnitine [mitochondria] | several | - | SLC25A20 or SLC25A29 | -
HMR_2644_REV: (reversible) | heptadecanoylcarnitine [cytosol] + L-carnitine [mitochondria] => heptadecanoylcarnitine [mitochondria] + L-carnitine [cytosol] | several | - | SLC25A20 or SLC25A29 | -
arm_HMR_2646: (arm) | CoA + heptadecanoylcarnitine => pmet_HMR_2646 | mitochondria | - | CRAT or CPT2 | -
HMR_2646No1: (No1) | 7.215e-06 prot_P43155 [extracellular] + pmet_HMR_2646 [mitochondria] => heptadecanoyl-CoA [mitochondria] + L-carnitine [mitochondria] | several | - | CRAT | -
arm_HMR_2646_REV: (reversible) (arm) | heptadecanoyl-CoA + L-carnitine => pmet_HMR_2646_REV | mitochondria | - | CRAT or CPT2 | -
HMR_2646_REVNo1: (reversible) (No1) | 7.215e-06 prot_P43155 [extracellular] + pmet_HMR_2646_REV [mitochondria] => CoA [mitochondria] + heptadecanoylcarnitine [mitochondria] | several | - | CRAT | -
HMR_2646_REVNo2: (reversible) (No2) | 0.0057438 prot_P23786 [extracellular] + pmet_HMR_2646_REV [mitochondria] => CoA [mitochondria] + heptadecanoylcarnitine [mitochondria] | several | - | CPT2 | -
HMR_2638_REV: (reversible) | L-carnitine [mitochondria] + palmitoleoyl-carnitine [cytosol] => L-carnitine [cytosol] + palmitoleoyl-carnitine [mitochondria] | several | - | SLC25A20 or SLC25A29 | -
HMR_2649: HMR 2649 | heptadecenoylcarnitine(7) [mitochondria] + L-carnitine [cytosol] => heptadecenoylcarnitine(7) [cytosol] + L-carnitine [mitochondria] | several | - | SLC25A20 or SLC25A29 | -
HMR_2649_REV: (reversible) | heptadecenoylcarnitine(7) [cytosol] + L-carnitine [mitochondria] => heptadecenoylcarnitine(7) [mitochondria] + L-carnitine [cytosol] | several | - | SLC25A20 or SLC25A29 | -
arm_HMR_2650_REV: (reversible) (arm) | CoA + heptadecenoylcarnitine(7) => pmet_HMR_2650_REV | mitochondria | - | CRAT or CPT2 | -
HMR_2650_REVNo1: (reversible) (No1) | 7.215e-06 prot_P43155 [extracellular] + pmet_HMR_2650_REV [mitochondria] => (10Z)-heptadecenoyl-CoA [mitochondria] + L-carnitine [mitochondria] | several | - | CRAT | -
arm_HMR_2650: (arm) | (10Z)-heptadecenoyl-CoA + L-carnitine => pmet_HMR_2650 | mitochondria | - | CRAT or CPT2 | -
HMR_2650No1: (No1) | 7.215e-06 prot_P43155 [extracellular] + pmet_HMR_2650 [mitochondria] => CoA [mitochondria] + heptadecenoylcarnitine(7) [mitochondria] | several | - | CRAT | -
HMR_2650No2: (No2) | 0.0057438 prot_P23786 [extracellular] + pmet_HMR_2650 [mitochondria] => CoA [mitochondria] + heptadecenoylcarnitine(7) [mitochondria] | several | - | CPT2 | -
HMR_2652_REV: (reversible) | heptadecenoylcarnitine(8) [cytosol] + L-carnitine [mitochondria] => heptadecenoylcarnitine(8) [mitochondria] + L-carnitine [cytosol] | several | - | SLC25A20 or SLC25A29 | -
HMR_2652: HMR 2652 | heptadecenoylcarnitine(8) [mitochondria] + L-carnitine [cytosol] => heptadecenoylcarnitine(8) [cytosol] + L-carnitine [mitochondria] | several | - | SLC25A20 or SLC25A29 | -
HMR_2655_REV: (reversible) | L-carnitine [mitochondria] + stearoylcarnitine [cytosol] => L-carnitine [cytosol] + stearoylcarnitine [mitochondria] | several | - | SLC25A20 or SLC25A29 | -
HMR_2655 | L-carnitine [cytosol] + stearoylcarnitine [mitochondria] => L-carnitine [mitochondria] + stearoylcarnitine [cytosol] | several | - | SLC25A20 or SLC25A29 | -
HMR_2658_REV: (reversible) | L-carnitine [mitochondria] + octadecenoylcarnitine(5) [cytosol] => L-carnitine [cytosol] + octadecenoylcarnitine(5) [mitochondria] | several | - | SLC25A20 or SLC25A29 | -
HMR_2658 | L-carnitine [cytosol] + octadecenoylcarnitine(5) [mitochondria] => L-carnitine [mitochondria] + octadecenoylcarnitine(5) [cytosol] | several | - | SLC25A20 or SLC25A29 | -
HMR_2661_REV: (reversible) | L-carnitine [mitochondria] + octadecenoylcarnitine(7) [cytosol] => L-carnitine [cytosol] + octadecenoylcarnitine(7) [mitochondria] | several | - | SLC25A20 or SLC25A29 | -
HMR_2661: HMR 2661 | L-carnitine [cytosol] + octadecenoylcarnitine(7) [mitochondria] => L-carnitine [mitochondria] + octadecenoylcarnitine(7) [cytosol] | several | - | SLC25A20 or SLC25A29 | -
HMR_2664_REV: (reversible) | L-carnitine [mitochondria] + L-oleoylcarnitine [cytosol] => L-carnitine [cytosol] + L-oleoylcarnitine [mitochondria] | several | - | SLC25A20 or SLC25A29 | -
HMR_2664 | L-carnitine [cytosol] + L-oleoylcarnitine [mitochondria] => L-carnitine [mitochondria] + L-oleoylcarnitine [cytosol] | several | - | SLC25A20 or SLC25A29 | -
HMR_2670_REV: (reversible) | L-carnitine [mitochondria] + octadecenoylcarnitine(11) [cytosol] => L-carnitine [cytosol] + octadecenoylcarnitine(11) [mitochondria] | several | - | SLC25A20 or SLC25A29 | -
HMR_2670: HMR 2670 | L-carnitine [cytosol] + octadecenoylcarnitine(11) [mitochondria] => L-carnitine [mitochondria] + octadecenoylcarnitine(11) [cytosol] | several | - | SLC25A20 or SLC25A29 | -
HMR_2676_REV: (reversible) | L-carnitine [mitochondria] + nonadecanoylcarnitine [cytosol] => L-carnitine [cytosol] + nonadecanoylcarnitine [mitochondria] | several | - | SLC25A20 or SLC25A29 | -
HMR_2676: HMR 2676 | L-carnitine [cytosol] + nonadecanoylcarnitine [mitochondria] => L-carnitine [mitochondria] + nonadecanoylcarnitine [cytosol] | several | - | SLC25A20 or SLC25A29 | -
HMR_2679_REV: (reversible) | eicosanoylcarnitine [cytosol] + L-carnitine [mitochondria] => eicosanoylcarnitine [mitochondria] + L-carnitine [cytosol] | several | - | SLC25A20 or SLC25A29 | -
HMR_2679: HMR 2679 | eicosanoylcarnitine [mitochondria] + L-carnitine [cytosol] => eicosanoylcarnitine [cytosol] + L-carnitine [mitochondria] | several | - | SLC25A20 or SLC25A29 | -
HMR_2682_REV: (reversible) | eicosenoylcarnitine(7) [cytosol] + L-carnitine [mitochondria] => eicosenoylcarnitine(7) [mitochondria] + L-carnitine [cytosol] | several | - | SLC25A20 or SLC25A29 | -
HMR_2682: HMR 2682 | eicosenoylcarnitine(7) [mitochondria] + L-carnitine [cytosol] => eicosenoylcarnitine(7) [cytosol] + L-carnitine [mitochondria] | several | - | SLC25A20 or SLC25A29 | -
HMR_2685_REV: (reversible) | eicosenoylcarnitine(9) [cytosol] + L-carnitine [mitochondria] => eicosenoylcarnitine(9) [mitochondria] + L-carnitine [cytosol] | several | - | SLC25A20 or SLC25A29 | -
HMR_2685: HMR 2685 | eicosenoylcarnitine(9) [mitochondria] + L-carnitine [cytosol] => eicosenoylcarnitine(9) [cytosol] + L-carnitine [mitochondria] | several | - | SLC25A20 or SLC25A29 | -
HMR_2688_REV: (reversible) | eicosenoylcarnitine(11) [cytosol] + L-carnitine [mitochondria] => eicosenoylcarnitine(11) [mitochondria] + L-carnitine [cytosol] | several | - | SLC25A20 or SLC25A29 | -
HMR_2688: HMR 2688 | eicosenoylcarnitine(11) [mitochondria] + L-carnitine [cytosol] => eicosenoylcarnitine(11) [cytosol] + L-carnitine [mitochondria] | several | - | SLC25A20 or SLC25A29 | -
HMR_2700_REV: (reversible) | heneicosanoylcarnitine [cytosol] + L-carnitine [mitochondria] => heneicosanoylcarnitine [mitochondria] + L-carnitine [cytosol] | several | - | SLC25A20 or SLC25A29 | -
HMR_2700: HMR 2700 | heneicosanoylcarnitine [mitochondria] + L-carnitine [cytosol] => heneicosanoylcarnitine [cytosol] + L-carnitine [mitochondria] | several | - | SLC25A20 or SLC25A29 | -
HMR_2703_REV: (reversible) | docosanoylcarnitine [cytosol] + L-carnitine [mitochondria] => docosanoylcarnitine [mitochondria] + L-carnitine [cytosol] | several | - | SLC25A20 or SLC25A29 | -
HMR_2703: HMR 2703 | docosanoylcarnitine [mitochondria] + L-carnitine [cytosol] => docosanoylcarnitine [cytosol] + L-carnitine [mitochondria] | several | - | SLC25A20 or SLC25A29 | -
HMR_2706_REV: (reversible) | docosenoylcarnitine [cytosol] + L-carnitine [mitochondria] => docosenoylcarnitine [mitochondria] + L-carnitine [cytosol] | several | - | SLC25A20 or SLC25A29 | -
HMR_2706: HMR 2706 | docosenoylcarnitine [mitochondria] + L-carnitine [cytosol] => docosenoylcarnitine [cytosol] + L-carnitine [mitochondria] | several | - | SLC25A20 or SLC25A29 | -
HMR_2709_REV: (reversible) | docosenoylcarnitine(11) [cytosol] + L-carnitine [mitochondria] => docosenoylcarnitine(11) [mitochondria] + L-carnitine [cytosol] | several | - | SLC25A20 or SLC25A29 | -
HMR_2709: HMR 2709 | docosenoylcarnitine(11) [mitochondria] + L-carnitine [cytosol] => docosenoylcarnitine(11) [cytosol] + L-carnitine [mitochondria] | several | - | SLC25A20 or SLC25A29 | -
HMR_2712_REV: (reversible) | L-carnitine [mitochondria] + octadecatrienoylcarnitine [cytosol] => L-carnitine [cytosol] + octadecatrienoylcarnitine [mitochondria] | several | - | SLC25A20 or SLC25A29 | -
HMR_2712: HMR 2712 | L-carnitine [cytosol] + octadecatrienoylcarnitine [mitochondria] => L-carnitine [mitochondria] + octadecatrienoylcarnitine [cytosol] | several | - | SLC25A20 or SLC25A29 | -
HMR_2731_REV: (reversible) | docosahexaenoylcarnitine [cytosol] + L-carnitine [mitochondria] => docosahexaenoylcarnitine [mitochondria] + L-carnitine [cytosol] | several | - | SLC25A20 or SLC25A29 | -
HMR_2731: HMR 2731 | docosahexaenoylcarnitine [mitochondria] + L-carnitine [cytosol] => docosahexaenoylcarnitine [cytosol] + L-carnitine [mitochondria] | several | - | SLC25A20 or SLC25A29 | -
HMR_2744_REV: (reversible) | L-carnitine [mitochondria] + linoleic-carnitine [cytosol] => L-carnitine [cytosol] + linoleic-carnitine [mitochondria] | several | - | SLC25A20 or SLC25A29 | -
HMR_2744 | L-carnitine [cytosol] + linoleic-carnitine [mitochondria] => L-carnitine [mitochondria] + linoleic-carnitine [cytosol] | several | - | SLC25A20 or SLC25A29 | -
HMR_2748_REV: (reversible) | gamma-linolenoylcarnitine [cytosol] + L-carnitine [mitochondria] => gamma-linolenoylcarnitine [mitochondria] + L-carnitine [cytosol] | several | - | SLC25A20 or SLC25A29 | -
HMR_2748 | gamma-linolenoylcarnitine [mitochondria] + L-carnitine [cytosol] => gamma-linolenoylcarnitine [cytosol] + L-carnitine [mitochondria] | several | - | SLC25A20 or SLC25A29 | -
HMR_2753_REV: (reversible) | eicosatrienoylcarnitine [cytosol] + L-carnitine [mitochondria] => eicosatrienoylcarnitine [mitochondria] + L-carnitine [cytosol] | several | - | SLC25A20 or SLC25A29 | -
HMR_2753: HMR 2753 | eicosatrienoylcarnitine [mitochondria] + L-carnitine [cytosol] => eicosatrienoylcarnitine [cytosol] + L-carnitine [mitochondria] | several | - | SLC25A20 or SLC25A29 | -
HMR_2757_REV: (reversible) | arachidonyl-carnitine [cytosol] + L-carnitine [mitochondria] => arachidonyl-carnitine [mitochondria] + L-carnitine [cytosol] | several | - | SLC25A20 or SLC25A29 | -
HMR_2757: HMR 2757 | arachidonyl-carnitine [mitochondria] + L-carnitine [cytosol] => arachidonyl-carnitine [cytosol] + L-carnitine [mitochondria] | several | - | SLC25A20 or SLC25A29 | -
HMR_2760_REV: (reversible) | L-carnitine [mitochondria] + ocosatetraenoylcarnitine [cytosol] => L-carnitine [cytosol] + ocosatetraenoylcarnitine [mitochondria] | several | - | SLC25A20 or SLC25A29 | -
HMR_2760: HMR 2760 | L-carnitine [cytosol] + ocosatetraenoylcarnitine [mitochondria] => L-carnitine [mitochondria] + ocosatetraenoylcarnitine [cytosol] | several | - | SLC25A20 or SLC25A29 | -
HMR_2769_REV: (reversible) | eicosadienoylcarnitine [cytosol] + L-carnitine [mitochondria] => eicosadienoylcarnitine [mitochondria] + L-carnitine [cytosol] | several | - | SLC25A20 or SLC25A29 | -
HMR_2769: HMR 2769 | eicosadienoylcarnitine [mitochondria] + L-carnitine [cytosol] => eicosadienoylcarnitine [cytosol] + L-carnitine [mitochondria] | several | - | SLC25A20 or SLC25A29 | -
arm_HMR_2613: (arm) | (9E)-tetradecenoyl-CoA + L-carnitine => pmet_HMR_2613 | mitochondria | - | CRAT or CPT2 | -
HMR_2613No1: (No1) | 7.215e-06 prot_P43155 [extracellular] + pmet_HMR_2613 [mitochondria] => CoA [mitochondria] + tetradecenoylcarnitine(5) [mitochondria] | several | - | CRAT | -
arm_HMR_2613_REV: (reversible) (arm) | CoA + tetradecenoylcarnitine(5) => pmet_HMR_2613_REV | mitochondria | - | CRAT or CPT2 | -
HMR_2613_REVNo1: (reversible) (No1) | 7.215e-06 prot_P43155 [extracellular] + pmet_HMR_2613_REV [mitochondria] => (9E)-tetradecenoyl-CoA [mitochondria] + L-carnitine [mitochondria] | several | - | CRAT | -
arm_HMR_2618: (arm) | (7Z)-tetradecenoyl-CoA + L-carnitine => pmet_HMR_2618 | mitochondria | - | CRAT or CPT2 | -
HMR_2618No1: (No1) | 7.215e-06 prot_P43155 [extracellular] + pmet_HMR_2618 [mitochondria] => CoA [mitochondria] + tetradecenoylcarnitine(7) [mitochondria] | several | - | CRAT | -
arm_HMR_2618_REV: (reversible) (arm) | CoA + tetradecenoylcarnitine(7) => pmet_HMR_2618_REV | mitochondria | - | CRAT or CPT2 | -
HMR_2618_REVNo1: (reversible) (No1) | 7.215e-06 prot_P43155 [extracellular] + pmet_HMR_2618_REV [mitochondria] => (7Z)-tetradecenoyl-CoA [mitochondria] + L-carnitine [mitochondria] | several | - | CRAT | -
arm_HMR_2622: (arm) | 5-tetradecenoyl-CoA + L-carnitine => pmet_HMR_2622 | mitochondria | - | CRAT or CPT2 | -
HMR_2622No1: (No1) | 7.215e-06 prot_P43155 [extracellular] + pmet_HMR_2622 [mitochondria] => CoA [mitochondria] + tetradecenoylcarnitine(9) [mitochondria] | several | - | CRAT | -
arm_HMR_2622_REV: (reversible) (arm) | CoA + tetradecenoylcarnitine(9) => pmet_HMR_2622_REV | mitochondria | - | CRAT or CPT2 | -
HMR_2622_REVNo1: (reversible) (No1) | 7.215e-06 prot_P43155 [extracellular] + pmet_HMR_2622_REV [mitochondria] => 5-tetradecenoyl-CoA [mitochondria] + L-carnitine [mitochondria] | several | - | CRAT | -
arm_HMR_2653: (arm) | 9-heptadecenoyl-CoA + L-carnitine => pmet_HMR_2653 | mitochondria | - | CRAT or CPT2 | -
HMR_2653No1: (No1) | 7.215e-06 prot_P43155 [extracellular] + pmet_HMR_2653 [mitochondria] => CoA [mitochondria] + heptadecenoylcarnitine(8) [mitochondria] | several | - | CRAT | -
arm_HMR_2653_REV: (reversible) (arm) | CoA + heptadecenoylcarnitine(8) => pmet_HMR_2653_REV | mitochondria | - | CRAT or CPT2 | -
HMR_2653_REVNo1: (reversible) (No1) | 7.215e-06 prot_P43155 [extracellular] + pmet_HMR_2653_REV [mitochondria] => 9-heptadecenoyl-CoA [mitochondria] + L-carnitine [mitochondria] | several | - | CRAT | -
arm_HMR_2659: (arm) | (13Z)-octadecenoyl-CoA + L-carnitine => pmet_HMR_2659 | mitochondria | - | CRAT or CPT2 | -
HMR_2659No1: (No1) | 7.215e-06 prot_P43155 [extracellular] + pmet_HMR_2659 [mitochondria] => CoA [mitochondria] + octadecenoylcarnitine(5) [mitochondria] | several | - | CRAT | -
arm_HMR_2659_REV: (reversible) (arm) | CoA + octadecenoylcarnitine(5) => pmet_HMR_2659_REV | mitochondria | - | CRAT or CPT2 | -
HMR_2659_REVNo1: (reversible) (No1) | 7.215e-06 prot_P43155 [extracellular] + pmet_HMR_2659_REV [mitochondria] => (13Z)-octadecenoyl-CoA [mitochondria] + L-carnitine [mitochondria] | several | - | CRAT | -
arm_HMR_2668: (arm) | (9E)-octadecenoyl-CoA + L-carnitine => pmet_HMR_2668 | mitochondria | - | CRAT or CPT2 | -
HMR_2668No1: (No1) | 7.215e-06 prot_P43155 [extracellular] + pmet_HMR_2668 [mitochondria] => (9E)-octadecenoylcarnitine [mitochondria] + CoA [mitochondria] | several | - | CRAT | -
arm_HMR_2668_REV: (reversible) (arm) | (9E)-octadecenoylcarnitine + CoA => pmet_HMR_2668_REV | mitochondria | - | CRAT or CPT2 | -
HMR_2668_REVNo1: (reversible) (No1) | 7.215e-06 prot_P43155 [extracellular] + pmet_HMR_2668_REV [mitochondria] => (9E)-octadecenoyl-CoA [mitochondria] + L-carnitine [mitochondria] | several | - | CRAT | -
arm_HMR_2671: (arm) | (7Z)-octadecenoyl-CoA + L-carnitine => pmet_HMR_2671 | mitochondria | - | CRAT or CPT2 | -
HMR_2671No1: (No1) | 7.215e-06 prot_P43155 [extracellular] + pmet_HMR_2671 [mitochondria] => CoA [mitochondria] + octadecenoylcarnitine(11) [mitochondria] | several | - | CRAT | -
arm_HMR_2671_REV: (reversible) (arm) | CoA + octadecenoylcarnitine(11) => pmet_HMR_2671_REV | mitochondria | - | CRAT or CPT2 | -
HMR_2671_REVNo1: (reversible) (No1) | 7.215e-06 prot_P43155 [extracellular] + pmet_HMR_2671_REV [mitochondria] => (7Z)-octadecenoyl-CoA [mitochondria] + L-carnitine [mitochondria] | several | - | CRAT | -
arm_HMR_2674: (arm) | (6Z,9Z)-octadecadienoyl-CoA + L-carnitine => pmet_HMR_2674 | mitochondria | - | CRAT or CPT2 | -
HMR_2674No1: (No1) | 7.215e-06 prot_P43155 [extracellular] + pmet_HMR_2674 [mitochondria] => (6Z,9Z)-octadecadienoylcarnitine [mitochondria] + CoA [mitochondria] | several | - | CRAT | -
arm_HMR_2674_REV: (reversible) (arm) | (6Z,9Z)-octadecadienoylcarnitine + CoA => pmet_HMR_2674_REV | mitochondria | - | CRAT or CPT2 | -
HMR_2674_REVNo1: (reversible) (No1) | 7.215e-06 prot_P43155 [extracellular] + pmet_HMR_2674_REV [mitochondria] => (6Z,9Z)-octadecadienoyl-CoA [mitochondria] + L-carnitine [mitochondria] | several | - | CRAT | -
arm_HMR_2683: (arm) | (13Z)-eicosenoyl-CoA + L-carnitine => pmet_HMR_2683 | mitochondria | - | CRAT or CPT2 | -
HMR_2683No1: (No1) | 7.215e-06 prot_P43155 [extracellular] + pmet_HMR_2683 [mitochondria] => CoA [mitochondria] + eicosenoylcarnitine(7) [mitochondria] | several | - | CRAT | -
arm_HMR_2683_REV: (reversible) (arm) | CoA + eicosenoylcarnitine(7) => pmet_HMR_2683_REV | mitochondria | - | CRAT or CPT2 | -
HMR_2683_REVNo1: (reversible) (No1) | 7.215e-06 prot_P43155 [extracellular] + pmet_HMR_2683_REV [mitochondria] => (13Z)-eicosenoyl-CoA [mitochondria] + L-carnitine [mitochondria] | several | - | CRAT | -
arm_HMR_2686: (arm) | (11Z)-eicosenoyl-CoA + L-carnitine => pmet_HMR_2686 | mitochondria | - | CRAT or CPT2 | -
HMR_2686No1: (No1) | 7.215e-06 prot_P43155 [extracellular] + pmet_HMR_2686 [mitochondria] => CoA [mitochondria] + eicosenoylcarnitine(9) [mitochondria] | several | - | CRAT | -
arm_HMR_2686_REV: (reversible) (arm) | CoA + eicosenoylcarnitine(9) => pmet_HMR_2686_REV | mitochondria | - | CRAT or CPT2 | -
HMR_2686_REVNo1: (reversible) (No1) | 7.215e-06 prot_P43155 [extracellular] + pmet_HMR_2686_REV [mitochondria] => (11Z)-eicosenoyl-CoA [mitochondria] + L-carnitine [mitochondria] | several | - | CRAT | -
arm_HMR_2689: (arm) | 9-eicosenoyl-CoA + L-carnitine => pmet_HMR_2689 | mitochondria | - | CRAT or CPT2 | -
HMR_2689No1: (No1) | 7.215e-06 prot_P43155 [extracellular] + pmet_HMR_2689 [mitochondria] => CoA [mitochondria] + eicosenoylcarnitine(11) [mitochondria] | several | - | CRAT | -
arm_HMR_2689_REV: (reversible) (arm) | CoA + eicosenoylcarnitine(11) => pmet_HMR_2689_REV | mitochondria | - | CRAT or CPT2 | -
HMR_2689_REVNo1: (reversible) (No1) | 7.215e-06 prot_P43155 [extracellular] + pmet_HMR_2689_REV [mitochondria] => 9-eicosenoyl-CoA [mitochondria] + L-carnitine [mitochondria] | several | - | CRAT | -
arm_HMR_2692: (arm) | (8Z,11Z)-eicosadienoyl-CoA + L-carnitine => pmet_HMR_2692 | mitochondria | - | CRAT or CPT2 | -
HMR_2692No1: (No1) | 7.215e-06 prot_P43155 [extracellular] + pmet_HMR_2692 [mitochondria] => (8Z,11Z)-eicosadienoylcarnitine [mitochondria] + CoA [mitochondria] | several | - | CRAT | -
arm_HMR_2692_REV: (reversible) (arm) | (8Z,11Z)-eicosadienoylcarnitine + CoA => pmet_HMR_2692_REV | mitochondria | - | CRAT or CPT2 | -
HMR_2692_REVNo1: (reversible) (No1) | 7.215e-06 prot_P43155 [extracellular] + pmet_HMR_2692_REV [mitochondria] => (8Z,11Z)-eicosadienoyl-CoA [mitochondria] + L-carnitine [mitochondria] | several | - | CRAT | -
arm_HMR_2697: (arm) | (5Z,8Z,11Z)-eicosatrienoyl-CoA + L-carnitine => pmet_HMR_2697 | mitochondria | - | CRAT or CPT2 | -
HMR_2697No1: (No1) | 7.215e-06 prot_P43155 [extracellular] + pmet_HMR_2697 [mitochondria] => (5Z,8Z,11Z)-eicosatrienoylcarnitine [mitochondria] + CoA [mitochondria] | several | - | CRAT | -
arm_HMR_2697_REV: (reversible) (arm) | (5Z,8Z,11Z)-eicosatrienoylcarnitine + CoA => pmet_HMR_2697_REV | mitochondria | - | CRAT or CPT2 | -
HMR_2697_REVNo1: (reversible) (No1) | 7.215e-06 prot_P43155 [extracellular] + pmet_HMR_2697_REV [mitochondria] => (5Z,8Z,11Z)-eicosatrienoyl-CoA [mitochondria] + L-carnitine [mitochondria] | several | - | CRAT | -
arm_HMR_2707: (arm) | (13Z)-docosenoyl-CoA + L-carnitine => pmet_HMR_2707 | mitochondria | - | CRAT or CPT2 | -
HMR_2707No1: (No1) | 7.215e-06 prot_P43155 [extracellular] + pmet_HMR_2707 [mitochondria] => CoA [mitochondria] + docosenoylcarnitine [mitochondria] | several | - | CRAT | -
arm_HMR_2707_REV: (reversible) (arm) | CoA + docosenoylcarnitine => pmet_HMR_2707_REV | mitochondria | - | CRAT or CPT2 | -
HMR_2707_REVNo1: (reversible) (No1) | 7.215e-06 prot_P43155 [extracellular] + pmet_HMR_2707_REV [mitochondria] => (13Z)-docosenoyl-CoA [mitochondria] + L-carnitine [mitochondria] | several | - | CRAT | -
arm_HMR_2710: (arm) | (11Z)-docosenoyl-CoA + L-carnitine => pmet_HMR_2710 | mitochondria | - | CRAT or CPT2 | -
HMR_2710No1: (No1) | 7.215e-06 prot_P43155 [extracellular] + pmet_HMR_2710 [mitochondria] => CoA [mitochondria] + docosenoylcarnitine(11) [mitochondria] | several | - | CRAT | -
arm_HMR_2710_REV: (reversible) (arm) | CoA + docosenoylcarnitine(11) => pmet_HMR_2710_REV | mitochondria | - | CRAT or CPT2 | -
HMR_2710_REVNo1: (reversible) (No1) | 7.215e-06 prot_P43155 [extracellular] + pmet_HMR_2710_REV [mitochondria] => (11Z)-docosenoyl-CoA [mitochondria] + L-carnitine [mitochondria] | several | - | CRAT | -
arm_HMR_2716: (arm) | (6Z,9Z,12Z,15Z)-octadecatetraenoyl-CoA + L-carnitine => pmet_HMR_2716 | mitochondria | - | CRAT or CPT2 | -
HMR_2716No1: (No1) | 7.215e-06 prot_P43155 [extracellular] + pmet_HMR_2716 [mitochondria] => (6Z,9Z,12Z,15Z)-octadecatetraenoylcarnitine [mitochondria] + CoA [mitochondria] | several | - | CRAT | -
arm_HMR_2716_REV: (reversible) (arm) | (6Z,9Z,12Z,15Z)-octadecatetraenoylcarnitine + CoA => pmet_HMR_2716_REV | mitochondria | - | CRAT or CPT2 | -
HMR_2716_REVNo1: (reversible) (No1) | 7.215e-06 prot_P43155 [extracellular] + pmet_HMR_2716_REV [mitochondria] => (6Z,9Z,12Z,15Z)-octadecatetraenoyl-CoA [mitochondria] + L-carnitine [mitochondria] | several | - | CRAT | -
arm_HMR_2719: (arm) | (8Z,11Z,14Z,17Z)-eicosatetraenoyl-CoA + L-carnitine => pmet_HMR_2719 | mitochondria | - | CRAT or CPT2 | -
HMR_2719No1: (No1) | 7.215e-06 prot_P43155 [extracellular] + pmet_HMR_2719 [mitochondria] => (8Z,11Z,14Z,17Z)-eicosatetraenoylcarnitine [mitochondria] + CoA [mitochondria] | several | - | CRAT | -
arm_HMR_2719_REV: (reversible) (arm) | (8Z,11Z,14Z,17Z)-eicosatetraenoylcarnitine + CoA => pmet_HMR_2719_REV | mitochondria | - | CRAT or CPT2 | -
HMR_2719_REVNo1: (reversible) (No1) | 7.215e-06 prot_P43155 [extracellular] + pmet_HMR_2719_REV [mitochondria] => (8Z,11Z,14Z,17Z)-eicosatetraenoyl-CoA [mitochondria] + L-carnitine [mitochondria] | several | - | CRAT | -
arm_HMR_2724: (arm) | (5Z,8Z,11Z,14Z,17Z)-eicosapentaenoyl-CoA + L-carnitine => pmet_HMR_2724 | mitochondria | - | CRAT or CPT2 | -
HMR_2724No1: (No1) | 7.215e-06 prot_P43155 [extracellular] + pmet_HMR_2724 [mitochondria] => (5Z,8Z,11Z,14Z,17Z)-eicosapentaenoylcarnitine [mitochondria] + CoA [mitochondria] | several | - | CRAT | -
arm_HMR_2724_REV: (reversible) (arm) | (5Z,8Z,11Z,14Z,17Z)-eicosapentaenoylcarnitine + CoA => pmet_HMR_2724_REV | mitochondria | - | CRAT or CPT2 | -
HMR_2724_REVNo1: (reversible) (No1) | 7.215e-06 prot_P43155 [extracellular] + pmet_HMR_2724_REV [mitochondria] => (5Z,8Z,11Z,14Z,17Z)-eicosapentaenoyl-CoA [mitochondria] + L-carnitine [mitochondria] | several | - | CRAT | -
arm_HMR_2729: (arm) | (7Z,10Z,13Z,16Z,19Z)-docosapentaenoyl-CoA + L-carnitine => pmet_HMR_2729 | mitochondria | - | CRAT or CPT2 | -
HMR_2729No1: (No1) | 7.215e-06 prot_P43155 [extracellular] + pmet_HMR_2729 [mitochondria] => (7Z,10Z,13Z,16Z,19Z)-docosapentaenoylcarnitine [mitochondria] + CoA [mitochondria] | several | - | CRAT | -
arm_HMR_2729_REV: (reversible) (arm) | (7Z,10Z,13Z,16Z,19Z)-docosapentaenoylcarnitine + CoA => pmet_HMR_2729_REV | mitochondria | - | CRAT or CPT2 | -
HMR_2729_REVNo1: (reversible) (No1) | 7.215e-06 prot_P43155 [extracellular] + pmet_HMR_2729_REV [mitochondria] => (7Z,10Z,13Z,16Z,19Z)-docosapentaenoyl-CoA [mitochondria] + L-carnitine [mitochondria] | several | - | CRAT | -
arm_HMR_2732: (arm) | (4Z,7Z,10Z,13Z,16Z,19Z)-docosahexaenoyl-CoA + L-carnitine => pmet_HMR_2732 | mitochondria | - | CRAT or CPT2 | -
HMR_2732No1: (No1) | 7.215e-06 prot_P43155 [extracellular] + pmet_HMR_2732 [mitochondria] => CoA [mitochondria] + docosahexaenoylcarnitine [mitochondria] | several | - | CRAT | -
arm_HMR_2732_REV: (reversible) (arm) | CoA + docosahexaenoylcarnitine => pmet_HMR_2732_REV | mitochondria | - | CRAT or CPT2 | -
HMR_2732_REVNo1: (reversible) (No1) | 7.215e-06 prot_P43155 [extracellular] + pmet_HMR_2732_REV [mitochondria] => (4Z,7Z,10Z,13Z,16Z,19Z)-docosahexaenoyl-CoA [mitochondria] + L-carnitine [mitochondria] | several | - | CRAT | -
arm_HMR_2735: (arm) | (11Z,14Z,17Z)-eicosatrienoyl-CoA + L-carnitine => pmet_HMR_2735 | mitochondria | - | CRAT or CPT2 | -
HMR_2735No1: (No1) | 7.215e-06 prot_P43155 [extracellular] + pmet_HMR_2735 [mitochondria] => (11Z,14Z,17Z)-eicosatrienoylcarnitine [mitochondria] + CoA [mitochondria] | several | - | CRAT | -